One subsystem of Gut microbiome atlas model msp_0048, a genome-scale metabolic model of [Eubacterium] sp. CAG:38 (metagenomic species pangenome msp_0048): 3 reactions.
The model file names no subsystems; reactions are grouped by the subsystem or pathway that their identifiers have in BiGG, VMH, KEGG or MetaCyc, so a group may be only a fragment of its pathway.

1. rxn07804, EC 1.-.-.-
   2 NADPH + 2 H+ + Trinitrotoluene => H2O + 2 NADP + 4-Hydroxylamino-2,6-dinitrotoluene  (cytosol)

2. rxn07807, EC 1.-.-.-
   2 NADH + 2 H+ + Trinitrotoluene => H2O + 2 NAD + 4-Hydroxylamino-2,6-dinitrotoluene  (cytosol)

3. rxn07832, EC 1.-.-.-
   2 NADH + 2 H+ + Trinitrotoluene <=> H2O + 2 NAD + 2-Hydroxylamino-4,6-dinitrotoluene  (cytosol)

Subsystem: Nitrotoluene degradation